SRR9274651.asm1 (Gibbons-Lab/2021_microbiome_course_data): Histidine metabolism
Organism: an organism or community that the file does not name
13 reactions and 11 genes.
The model file names no subsystems; reactions are grouped by the subsystem or pathway that their identifiers have in BiGG, VMH, KEGG or MetaCyc, so a group may be only a fragment of its pathway.

1. Phosphoribosylpyrophosphate synthetase, EC 2.7.6.1
   ATP + Alpha-D-Ribose 5-phosphate <-> AMP + H+ + 5-Phospho-alpha-D-ribose 1-diphosphate  (cytosol)
   Genes: k141_16_2 or k141_1_91

2. ATP phosphoribosyltransferase, EC 2.4.2.17
   ATP + 5-Phospho-alpha-D-ribose 1-diphosphate -> Diphosphate + 1-(5-Phosphoribosyl)-ATP  (cytosol)
   Genes: k141_12_98

3. Phosphoribosyl-ATP pyrophosphatase, EC 3.6.1.31
   H2O + 1-(5-Phosphoribosyl)-ATP -> H+ + Diphosphate + 1-(5-Phosphoribosyl)-AMP  (cytosol)
   Genes: k141_10_166 or k141_12_105 or k141_12_99

4. Phosphoribosyl-AMP cyclohydrolase, EC 3.5.4.19
   H2O + 1-(5-Phosphoribosyl)-AMP -> 1-(5-Phosphoribosyl)-5-[(5-phosphoribosylamino)methylideneamino]imidazole-4-carboxamide  (cytosol)
   Genes: k141_10_166 or k141_12_105

5. 1-(5-phosphoribosyl)-5-[(5-phosphoribosylamino)methylideneamino)imidazole-4-carboxamide isomerase, EC 5.3.1.16
   1-(5-Phosphoribosyl)-5-[(5-phosphoribosylamino)methylideneamino]imidazole-4-carboxamide <-> 5-[(5-phospho-1-deoxyribulos-1-ylamino)methylideneamino]-1-(5-phosphoribosyl)imidazole-4-carboxamide  (cytosol)
   Genes: k141_10_161 or k141_12_106

6. Imidazole-glycerol-3-phosphate synthase, EC 2.4.2.-, 4.1.3.-
   L-Glutamine + 5-[(5-phospho-1-deoxyribulos-1-ylamino)methylideneamino]-1-(5-phosphoribosyl)imidazole-4-carboxamide -> 5-Amino-1-(5-Phospho-D-ribosyl)imidazole-4-carboxamide + D-erythro-1-(Imidazol-4-yl)glycerol 3-phosphate + L-Glutamate + H+  (cytosol)
   Genes: k141_12_106 or (k141_10_162 and k141_12_106)

7. Imidazoleglycerol-phosphate dehydratase, EC 4.2.1.19
   D-erythro-1-(Imidazol-4-yl)glycerol 3-phosphate -> H2O + 3-(Imidazol-4-yl)-2-oxopropyl phosphate  (cytosol)
   Genes: k141_10_164

8. Histidinol-phosphate transaminase, EC 2.6.1.9
   L-Glutamate + 3-(Imidazol-4-yl)-2-oxopropyl phosphate -> 2-Oxoglutarate + L-Histidinol phosphate  (cytosol)
   Genes: k141_10_165

9. Histidinol-phosphatase, EC 3.1.3.15
   H2O + L-Histidinol phosphate -> L-Histidinol + Phosphate  (cytosol)
   Genes: k141_10_164

10. Histidinol dehydrogenase, cytosol, EC 1.1.1.23
   H2O + L-Histidinol + 2 NAD+ -> 3 H+ + L-Histidine + 2 NADH  (cytosol)
   Genes: k141_10_166

11. Histidinol dehydrogenase, EC 1.1.1.23
   H2O + L-Histidinol + 2 NAD+ -> 3 H+ + L-Histidine + 2 NADH  (cytosol)
   Genes: k141_10_166

12. Histidinol dehydrogenase step (Histidinal forming)
   L-Histidinol + NAD+ <-> H+ + L-histidinal + NADH  (cytosol)
   Genes: k141_10_166

13. Histidinol dehydrogenase (histidine forming)
   H2O + L-histidinal + NAD+ -> 2 H+ + L-Histidine + NADH  (cytosol)
   Genes: k141_10_166